Organism: Saccharomyces cerevisiae S288C
Source: YMDB

Reactions of these enzymes among the pathway's metabolites:
1. CDP-DG(16:0/16:0) + Glycerol 3-phosphate => PGP(16:0/16:0) + hydron + Cytidine monophosphate; enzyme: CDP-diacylglycerol--glycerol-3-phosphate 3-phosphatidyltransferase (PGS1)
2. PGP(16:0/16:0) + water => phosphate + PG(16:0/16:0); enzyme: Phosphatidylglycerophosphatase GEP4, mitochondrial (GEP4)
3. PG(16:0/16:0) + CDP-DG(16:0/16:0) => Cytidine monophosphate + Hydrogen Ion + CL(10:0/14:1(9Z)/14:1(9Z)/22:1(11Z)); enzyme: Cardiolipin synthase (CRD1)
4. CL(10:0/14:1(9Z)/14:1(9Z)/22:1(11Z)) => 1-MLCL(0:0/16:0/16:0/16:0); enzyme: Cld1p (N1P9W4)
5. PA(10:0/14:1(9Z)) + Hydrogen Ion + Cytidine triphosphate => Pyrophosphate + CDP-DG(10:0/14:1(9Z)); enzyme: Phosphatidate cytidylyltransferase (CDS1), Phosphatidate cytidylyltransferase, mitochondrial (TAM41)
6. CDP-DG(10:0/14:1(9Z)) + Glycerol 3-phosphate => PGP(16:0/16:0) + Hydrogen Ion + Cytidine monophosphate; enzyme: CDP-diacylglycerol--glycerol-3-phosphate 3-phosphatidyltransferase (PGS1)
7. 2-MLCL(16:0/16:0/16:0/0:0) => CL(10:0/14:1(9Z)/14:1(9Z)/22:1(11Z)); enzyme: Taz1p (N1NWI7)

Proteins:
Probable 1-acyl-sn-glycerol-3-phosphate acyltransferase (SLC1, YDL052C, P33333); Glycerol-3-phosphate O-acyltransferase 1 (GPT1, YBL011W, P32784); Glycerol-3-phosphate O-acyltransferase 2 (GPT2, YKR067W, P36148); Lysophospholipid acyltransferase (ALE1, YOR175C, Q08548); CDP-diacylglycerol--glycerol-3-phosphate 3-phosphatidyltransferase (PGS1, YCL004W, P25578); Phosphatidate cytidylyltransferase (CDS1, YBR029C, P38221); Cardiolipin synthase (CRD1, YDL142C, Q07560); Lipase 5 (TGL5, YOR081C, Q12043); Lipase 4 (TGL4, YKR089C, P36165); Phosphatidylglycerophosphatase GEP4, mitochondrial (GEP4, YHR100C, P38812); Taz1p (N1NWI7); Cld1p (N1P9W4); Mitochondrial distribution and morphology protein 35 (MDM35, YKL053C-A, O60200); Mitochondrial distribution and morphology protein 10 (MDM10, YAL010C, P18409); Maintenance of mitochondrial morphology protein 1 (MMM1, YLL006W, P41800); Mitochondrial distribution and morphology protein 34 (MDM34, YGL219C, P53083); Phosphatidate cytidylyltransferase, mitochondrial (TAM41, YGR046W, P53230); Protein UPS1, mitochondrial (UPS1, YLR193C, Q05776); Lysophosphatidic acid:oleoyl-CoA acyltransferase 1 (LOA1, YPR139C, Q06508); Mitochondrial distribution and morphology protein 12 (MDM12, YOL009C, Q92328)

Metabolites:
Coenzyme A; Glycerol 3-phosphate; Pyrophosphate; LPA(16:0/0:0); Cytidine triphosphate; Palmityl-CoA; Dihydroxyacetone phosphate; Cytidine monophosphate; NADPH; NADP; hexadec-2-enoyl-CoA; palmitoyl-CoA; hydron; water; phosphate; PA(16:0/16:1(9Z)); CL(10:0/14:1(9Z)/14:1(9Z)/22:1(11Z)); 1-MLCL(0:0/16:0/16:0/16:0); 2-MLCL(16:0/16:0/16:0/0:0); CDP-DG(10:0/14:1(9Z)); CDP-DG(16:0/16:0); PA(10:0/14:1(9Z)); PGP(16:0/16:0); PG(16:0/16:0); Glycerone phosphate

Pathway: Cardiolipin Biosynthesis CL(10:0/14:1(9Z)/14:1(9Z)/22:1(11Z)) (PW004526)